fatty acid beta-oxidation (peroxisome, yeast) in an organism or community that the file does not name
Subsystem of filtered-Reactions.tbl (DriesClose/Validation-PaRMMoSaHN), a genome-scale metabolic model of an organism or community that the file does not name. It holds 24 reactions and 4 genes.

1. Succinyl-CoA:acetyl-CoA C-acyltransferase (rxn00598_c0), EC 2.3.1.9, 2.3.1.16
   CoA + 3-Oxoadipyl-CoA -> Acetyl-CoA + Succinyl-CoA  (cytosol)
   Genes: NOEMGP_10645 or NOEMGP_14215 or NOEMGP_15040

2. acetyl-CoA:propanoyl-CoA 2-C-acetyltransferase (rxn00676_c0), EC 2.3.1.9, 2.3.1.16
   Acetyl-CoA + Propionyl-CoA <-> CoA + 2-Methylacetoacetyl-CoA  (cytosol)
   Genes: NOEMGP_10645 or NOEMGP_14215 or NOEMGP_15040

3. butanoyl-CoA:acetyl-CoA C-butanoyltransferase (rxn00874_c0), EC 2.3.1.9, 2.3.1.16
   Acetyl-CoA + Butyryl-CoA <-> CoA + 3-Oxohexanoyl-CoA  (cytosol)
   Genes: NOEMGP_10645 or NOEMGP_14215 or NOEMGP_15040

4. Octanoyl-CoA:acetyl-CoA C-acyltransferase (rxn02680_c0), EC 2.3.1.9, 2.3.1.16
   Acetyl-CoA + Octanoyl-CoA <-> CoA + 3-Oxodecanoyl-CoA  (cytosol)
   Genes: NOEMGP_10645 or NOEMGP_14215 or NOEMGP_15040

5. myristoyl-CoA:acetylCoA C-myristoyltransferase (rxn02804_c0), EC 2.3.1.9, 2.3.1.16
   Acetyl-CoA + Myristoyl-CoA <-> CoA + 3-Oxopalmitoyl-CoA  (cytosol)
   Genes: NOEMGP_10645 or NOEMGP_14215 or NOEMGP_15040

6. Decanoyl-CoA:acetyl-CoA C-acyltransferase (rxn03243_c0), EC 2.3.1.9, 2.3.1.16
   Acetyl-CoA + Decanoyl-CoA <-> CoA + 3-Oxododecanoyl-CoA  (cytosol)
   Genes: NOEMGP_10645 or NOEMGP_14215 or NOEMGP_15040

7. Hexanoyl-CoA:acetyl-CoA C-acyltransferase (rxn03248_c0), EC 2.3.1.9, 2.3.1.16
   Acetyl-CoA + Hexanoyl-CoA <-> CoA + 3-Oxooctanoyl-CoA  (cytosol)
   Genes: NOEMGP_10645 or NOEMGP_14215 or NOEMGP_15040

8. rxn03796 (rxn03796_c0), EC 2.3.1.9, 2.3.1.16
   CoA + Benzoyl acetyl-CoA <-> H+ + Acetyl-CoA + Benzoyl-CoA  (cytosol)
   Genes: NOEMGP_10645 or NOEMGP_14215 or NOEMGP_15040

9. Acyl-CoA:acetyl-CoA C-acyltransferase (rxn05831_c0), EC 2.3.1.9, 2.3.1.16
   Acetyl-CoA + Acyl-CoA <-> CoA + 3-Oxoacyl-CoA  (cytosol)
   Genes: NOEMGP_10645 or NOEMGP_14215 or NOEMGP_15040

10. Lauroyl-CoA:acetyl-CoA C-acyltransferase (rxn06510_c0), EC 2.3.1.9, 2.3.1.16
   Acetyl-CoA + Lauroyl-CoA <-> CoA + 3-Oxotetradecanoyl-CoA  (cytosol)
   Genes: NOEMGP_10645 or NOEMGP_14215 or NOEMGP_15040

11. rxn07681 (rxn07681_c0), EC 2.3.1.9, 2.3.1.16
   Acetyl-CoA + OPC6-CoA <-> CoA + 3-Oxo-OPC8-CoA  (cytosol)
   Genes: NOEMGP_10645 or NOEMGP_14215 or NOEMGP_15040

12. rxn07685 (rxn07685_c0), EC 2.3.1.9, 2.3.1.16
   Acetyl-CoA + OPC4-CoA <-> CoA + 3-Oxo-OPC6-CoA  (cytosol)
   Genes: NOEMGP_10645 or NOEMGP_14215 or NOEMGP_15040

13. rxn07689 (rxn07689_c0), EC 2.3.1.9, 2.3.1.16
   Acetyl-CoA + (+)-7-Isojasmonic acid CoA <-> CoA + 3-Oxo-OPC4-CoA  (cytosol)
   Genes: NOEMGP_10645 or NOEMGP_14215 or NOEMGP_15040

14. rxn07727 (rxn07727_c0), EC 2.3.1.9, 2.3.1.16
   Acetyl-CoA + (4Z,7Z,10Z,13Z,16Z,19Z)-Docosahexaenoyl-CoA <-> CoA + (6Z,9Z,12Z,15Z,18Z,21Z)-3-Oxotetracosahexa-6,9,12,15,18,21-enoyl-CoA  (cytosol)
   Genes: NOEMGP_10645 or NOEMGP_14215 or NOEMGP_15040

15. rxn07743 (rxn07743_c0), EC 2.3.1.9, 2.3.1.16
   Acetyl-CoA + (4Z,7Z,10Z,13Z,16Z)-Docosapentaenoyl-CoA <-> CoA + (6Z,9Z,12Z,15Z,18Z)-3-Oxotetracosapenta-6,9,12,15,18-enoyl-CoA  (cytosol)
   Genes: NOEMGP_10645 or NOEMGP_14215 or NOEMGP_15040

16. 7-methyl-3-oxo-6-octenoyl-CoA:acetyl-CoA C-acyltransferase (rxn07880_c0), EC 2.3.1.9, 2.3.1.16
   CoA + 7-Methyl-3-oxo-6-octenoyl-CoA <-> Acetyl-CoA + 5-Methylhex-4-enoyl-CoA  (cytosol)
   Genes: NOEMGP_10645 or NOEMGP_14215 or NOEMGP_15040

17. 3-methylcrotonyl-CoA:acetyl-CoA C-acyltransferase (rxn07884_c0), EC 2.3.1.9, 2.3.1.16
   CoA + 5-Methyl-3-oxo-4-hexenoyl-CoA <-> H+ + Acetyl-CoA + Dimethylacryloyl-CoA  (cytosol)
   Genes: NOEMGP_10645 or NOEMGP_14215 or NOEMGP_15040

18. acetyl-CoA C-acyltransferase, putative / 3-ketoacyl-CoA thiolase, putative (rxn03288_c0), EC 2.3.1.9, 2.3.1.16
   CoA + 3alpha,7alpha-Dihydroxy-5beta-24-oxocholestanoyl-CoA -> Propionyl-CoA + Chenodeoxyglycocholoyl-CoA  (cytosol)
   Genes: NOEMGP_10645 or NOEMGP_14215 or NOEMGP_15040

19. 3-ketoacyl-CoA thiolase (rxn08767_c0), EC 2.3.1.9, 2.3.1.16
   CoA + 3-Oxostearoyl-CoA -> H+ + Acetyl-CoA + Palmitoyl-CoA  (cytosol)
   Genes: NOEMGP_10645 or NOEMGP_14215 or NOEMGP_15040

20. acyl-CoA oxidase (hexadecanoyl-CoA), peroxisomal (rxn09476_c0), EC 1.3.3.6
   O2 + Palmitoyl-CoA -> H2O2 + (2E)-Hexadecenoyl-CoA  (cytosol)
   Genes: NOEMGP_14465

21. acyl-CoA oxidase (octadecanoyl-CoA), peroxisomal (rxn09475_c0), EC 1.3.3.6
   H+ + O2 + strcoa -> H2O2 + (2E)-Octadecenoyl-CoA  (cytosol)
   Genes: NOEMGP_14465

22. acyl-CoA oxidase (rxn09477_c0), EC 1.3.3.6
   O2 + Myristoyl-CoA -> H2O2 + (2E)-Tetradecenoyl-CoA  (cytosol)
   Genes: NOEMGP_14465

23. acyl-CoA oxidase (dodecanoyl-CoA), peroxisomal (rxn09478_c0), EC 1.3.3.6
   O2 + Lauroyl-CoA -> H2O2 + (2E)-Dodecenoyl-CoA  (cytosol)
   Genes: NOEMGP_14465

24. acyl-CoA oxidase (decanoyl-CoA), peroxisomal (rxn09479_c0), EC 1.3.3.6
   O2 + Decanoyl-CoA -> H2O2 + (2E)-Decenoyl-CoA  (cytosol)
   Genes: NOEMGP_14465